Generated by homology with MetaCyc database (JunGeng/Microbiota-D3): sucrose biosynthesis I (from photosynthesis)
Organism: Eubacterium ventriosum ATCC 27560
4 reactions and 4 genes.

1. fructose-bisphosphate aldolase;fructose-1,6-bisphosphate aldolase;D-fructose-1,6-bisphosphate D-glyceraldehyde-3-phosphate-lyase (glycerone-phosphate-forming);fructose bisphosphate aldolase;D-fructose 1,6-bisphosphate aldolase, EC 4.1.2.13
   beta-D-fructose 1,6-bisphosphate ⇌ glycerone phosphate + D-glyceraldehyde 3-phosphate  (system)
   Genes: fba [WP_005363179.1]

2. glyceraldehyde-3-phosphate dehydrogenase;NAD-dependent glyceraldehyde-3-phosphate dehydrogenase;NAD+-dependent glyceraldehyde-3-phosphate dehydrogenase;glyceraldehyde 3-phosphate dehydrogenase, EC 1.2.1.12
   D-glyceraldehyde 3-phosphate + NAD+ + phosphate ⇌ 3-phospho-D-glyceroyl-phosphate + NADH + H+  (system)
   Genes: gap [WP_005363858.1]

3. phosphoglycerate kinase;3-phosphoglycerate kinase, EC 2.7.2.3
   ATP + 3-phospho-D-glycerate ⇌ ADP + 3-phospho-D-glyceroyl-phosphate  (system)
   Genes: NQ558_RS06985 [WP_005363860.1]

4. phosphohexose isomerase;phosphoglucose isomerase;glucose-6-phosphate isomerase;Glucose-6-phosphate isomerase;glucose 6-phosphate isomerase, EC 5.3.1.9
   D-glucose-6-phosphate ⇌ beta-D-fructofuranose 6-phosphate  (system)
   Genes: NQ558_RS02690 [WP_005361361.1]

Genes: gap, fba, NQ558_RS06985, NQ558_RS02690